GCA_006742065.1 (dienerlab/2026_strain_course): palmitoleate biosynthesis II (plants and bacteria)
Organism: an organism or community that the file does not name
6 reactions and 3 genes.

1. Dodecanoyl-[acyl-carrier-protein] hydrolase (rxn06556_c0), EC 3.1.2.21
   H2O + Dodecanoyl-ACP => H+ + ACP + ddca  (cytosol)
   Genes: AP019716_1_2796 or AP019716_1_314 or AP019716_1_3256
   KEGG R04014; MetaNetX MNXR108591

2. fatty-acyl-ACP hydrolase (rxn08433_c0), EC 3.1.2.14
   H2O + Decanoyl-ACP => H+ + ACP + Decanoate  (cytosol)
   KEGG R08158; MetaNetX MNXR111735

3. fatty-acyl-ACP hydrolase (rxn08434_c0), EC 3.1.2.14
   H2O + Myristoyl-ACP => H+ + ACP + Myristic acid  (cytosol)
   KEGG R08159; MetaNetX MNXR111736

4. fatty-acyl-ACP hydrolase (rxn08438_c0), EC 3.1.2.14
   H2O + Octanoyl-ACP => H+ + ACP + octanoate  (cytosol)
   KEGG R08157; MetaNetX MNXR111734

5. fatty-acyl-ACP hydrolase (rxn09456_c0), EC 3.1.2.14
   H2O + Octadecanoyl-ACP => H+ + ACP + ocdca  (cytosol)

6. RXN-9548 (rxn34724_c0), EC 3.1.2.14
   H2O + Stearoyl-[acyl-carrier protein] => H+ + ACP + ocdca  (cytosol)